Cell wall biosynthesis in Faecalibacterium prausnitzii L2-6
Subsystem of AGORA 1.03 Faecalibacterium prausnitzii L2-6, a genome-scale metabolic model of Faecalibacterium prausnitzii L2-6. It holds 24 reactions and 18 genes.

1. glucosamine-1-phosphate N-acetyltransferase (G1PACT), EC 2.3.1.157, 2.3.1.4
   Acetyl-CoA + D-Glucosamine 1-phosphate => N-Acetyl-D-glucosamine 1-phosphate + CoA + H+  (cytosol)
   Genes: 718252.3.peg.2470

2. glutamine synthetase (uaaAgld) (GLNSP1), EC 6.3.1.2
   ATP + Ammonium + Undecaprenyl-diphospho-N-acetylmuramoyl-(N-acetylglucosamine)-L-alanyl-D-glutamyl-L-lysyl-D-alanyl-D-alanine => ADP + H+ + phosphate + Undecaprenyl-diphospho-N-acetylmuramoyl-(N-acetylglucosamine)-L-alanyl-D-glutaminyl-L-lysyl-D-alanyl-D-alanine  (cytosol)
   Genes: 718252.3.peg.2301

3. Hexadecanoyl(palmitoyl)-glycerol-3-phosphate O-acyltransferase (HDG3PACT)
   Glycerol 3-phosphate + fa6coa,Iso-C16:0 CoA Isohexadecanoyl-CoA <=> 1-hexadecanoyl-sn-glycerol 3-phosphate + CoA  (cytosol)
   Genes: 718252.3.peg.1476

4. phosphoglucosamine mutase (PGAMT), EC 5.4.2.10
   D-Glucosamine 1-phosphate <=> D-Glucosamine 6-phosphate  (cytosol)
   Genes: 718252.3.peg.1356 or 718252.3.peg.447

5. Stearoyl-glycerol-3-phosphate O-acyltransferase (SGAT)
   Glycerol 3-phosphate + Stearoyl-CoA (n-C18:0CoA) => 1-octadecanoyl-sn-glycerol 3-phosphate + CoA  (cytosol)
   Genes: 718252.3.peg.1476

6. Tetradecanoyl-CoA(myristoyl)-glycerol-3-phosphate O-acyltransferase (TDG3PACT)
   Glycerol 3-phosphate + Tetradecanoyl-CoA (n-C14:0CoA) <=> 1-tetradecanoyl-sn-glycerol 3-phosphate + CoA  (cytosol)
   Genes: 718252.3.peg.1476

7. DTDP-4-Dehydrorhamnose 3, 5-Epimerase (TDPDRE), EC 5.1.3.13
   dTDP-4-dehydro-6-deoxy-alpha-D-glucose(2-) => dTDP-4-dehydro-6-deoxy-L-mannose(2-)  (cytosol)
   Genes: 718252.3.peg.495

8. Teichoic acid D-alanine substituted export (TECAAE)
   Peptidoglycan polymer (n-1 subunits) + Prenol-45n teichoic acid-alanine substituted <=> glycerol teichoic acid (n=45), linked, D-ala substituted + Undecaprenyl phosphate  (cytosol)
   Genes: 718252.3.peg.493

9. phospho-N-acetylmuramoyl-pentapeptide-transferase (gamma-glutamate) (PAPPT2), EC 2.7.8.13
   UDP-N-acetylmuramoyl-L-alanyl-gamma-D-glutamyl-L-lysyl-D-alanyl-D-alanine + Undecaprenyl phosphate => Undecaprenyl-diphospho-N-acetylmuramoyl-L-alanyl-gamma-D-glutamyl-L-lysyl-D-alanyl-D-alanine + UMP  (cytosol)
   Genes: 718252.3.peg.2289 or 718252.3.peg.705

10. UDP-N-acetylglucosamine-N-acetylmuramyl-(pentapeptide)pyrophosphoryl-undecaprenol N-acetylglucosamine transferase (UAGPT2), EC 2.4.1.227
   Undecaprenyl-diphospho-N-acetylmuramoyl-L-alanyl-gamma-D-glutamyl-L-lysyl-D-alanyl-D-alanine + UDP-N-acetyl-alpha-D-glucosamine(2-) => H+ + Undecaprenyl-diphospho-N-acetylmuramoyl-(N-acetylglucosamine)-L-alanyl-gamma-D-glutamyl-L-lysyl-D-alanyl-D-alanine + UDP  (cytosol)
   Genes: 718252.3.peg.707

11. glutamine synthetase (uaaGgla) (GLNSP2), EC 6.3.1.2, 6.3.5.-
   ATP + Ammonium + Undecaprenyl-diphospho-N-acetylmuramoyl-(N-acetylglucosamine)-L-alanyl-gamma-D-glutamyl-L-lysyl-D-alanyl-D-alanine => ADP + H+ + phosphate + Undecaprenyl-diphospho-N-acetylmuramoyl-(N-acetylglucosamine)-L-alanyl-D-isoglutaminyl-L-lysyl-D-alanyl-D-alanine  (cytosol)
   Genes: 718252.3.peg.2301

12. phospho-N-acetylmuramoyl-pentapeptide-transferase (meso-2,6-diaminopimelate) (PAPPT3), EC 2.7.8.13
   Undecaprenyl phosphate + UDP-N-acetylmuramoyl-L-alanyl-D-glutamyl-meso-2,6-diaminopimeloyl-D-alanyl-D-alanine => Undecaprenyl-diphospho-N-acetylmuramoyl-L-alanyl-D-glutamyl-meso-2,6-diaminopimeloyl-D-alanyl-D-alanine + UMP  (cytosol)
   Genes: 718252.3.peg.2289 or 718252.3.peg.705

13. UDP-N-acetylglucosamine-N-acetylmuramyl-(pentapeptide)pyrophosphoryl-undecaprenol N-acetylglucosamine transferase (UAGPT3), EC 2.4.1.227
   UDP-N-acetyl-alpha-D-glucosamine(2-) + Undecaprenyl-diphospho-N-acetylmuramoyl-L-alanyl-D-glutamyl-meso-2,6-diaminopimeloyl-D-alanyl-D-alanine => H+ + Undecaprenyl-diphospho-N-acetylmuramoyl-(N-acetylglucosamine)-L-ala-D-glu-meso-2,6-diaminopimeloyl-D-ala-D-ala + UDP  (cytosol)
   Genes: 718252.3.peg.707

14. glutamine synthetase (uaagmda) (GLNSP3), EC 6.3.1.2
   ATP + Ammonium + Undecaprenyl-diphospho-N-acetylmuramoyl-(N-acetylglucosamine)-L-ala-D-glu-meso-2,6-diaminopimeloyl-D-ala-D-ala => ADP + H+ + phosphate + Undecaprenyl-diphospho-N-acetylmuramoyl-(N-acetylglucosamine)-L-alanyl-D-glutaminyl-meso-2,6-diaminopimeloyl-D-alanyl-D-alanine  (cytosol)
   Genes: 718252.3.peg.2301

15. Peptidoglycan subunit synthesis (PEPGLY)
   Peptidoglycan polymer (n-1 subunits) + H+ + Undecaprenyl-diphospho-N-acetylmuramoyl-(N-acetylglucosamine)-L-ala-D-glu-meso-2,6-diaminopimeloyl-D-ala-D-ala => Peptidoglycan polymer (n subunits) + CO2 + Undecaprenyl diphosphate  (cytosol)
   Genes: 718252.3.peg.1780 or 718252.3.peg.1830

16. undecaprenyl-diphosphatase (UDCPDP)
   H2O + Undecaprenyl diphosphate => H+ + phosphate + Undecaprenyl phosphate  (cytosol)
   Genes: 718252.3.peg.211

17. Teichoic acid glucose substituted export (TECAGE)
   Peptidoglycan polymer (n-1 subunits) + Prenol-45n teichoic acid-glucose substituted <=> glycerol teichoic acid (n=45), linked, glucose substituted + Undecaprenyl phosphate  (cytosol)
   Genes: 718252.3.peg.493

18. Teichoic acid unsubstituted export (TECAUE)
   Peptidoglycan polymer (n-1 subunits) + Prenol-45n teichoic acid <=> glycerol teichoic acid (n=45), linked, unsubstituted + Undecaprenyl phosphate  (cytosol)
   Genes: 718252.3.peg.493

19. UDP-N-acetylenolpyruvoylglucosamine reductase (UAPGR), EC 1.3.1.98
   H+ + NADPH + UDP-N-acetyl-3-O-(1-carboxyvinyl)-D-glucosamine => NADP+ + UDP-N-acetylmuramate  (cytosol)
   Genes: 718252.3.peg.2053

20. UDP-N-acetylmuramoyl-L-alanine synthetase (UAMAS), EC 6.3.2.8
   L-alanine + ATP + UDP-N-acetylmuramate => ADP + H+ + phosphate + UDP-N-acetylmuramoyl-L-alanine  (cytosol)
   Genes: 718252.3.peg.518

21. UDP-N-acetylmuramoyl-L-alanyl-D-glutamate synthetase (UAMAGS), EC 6.3.2.9
   ATP + D-Glutamate + UDP-N-acetylmuramoyl-L-alanine => ADP + H+ + phosphate + UDP-N-acetylmuramoyl-L-alanyl-D-glutamate  (cytosol)
   Genes: 718252.3.peg.259

22. UDP-N-acetylmuramoyl-L-alanyl-D-glutamyl-meso-2,6-diaminopimelate synthetase (UAAGDS), EC 6.3.2.13
   meso-2,6-Diaminoheptanedioate + ATP + UDP-N-acetylmuramoyl-L-alanyl-D-glutamate => ADP + H+ + phosphate + UDP-N-acetylmuramoyl-L-alanyl-D-gamma-glutamyl-meso-2,6-diaminopimelate  (cytosol)
   Genes: 718252.3.peg.709

23. UDP-N-acetylmuramoyl-L-alanyl-D-glutamyl-meso-2,6-diaminopimeloyl-D-alanyl-D-alanine synthetase (UGMDDS), EC 6.3.2.10
   D-Alanyl-D-alanine + ATP + UDP-N-acetylmuramoyl-L-alanyl-D-gamma-glutamyl-meso-2,6-diaminopimelate => ADP + H+ + phosphate + UDP-N-acetylmuramoyl-L-alanyl-D-glutamyl-meso-2,6-diaminopimeloyl-D-alanyl-D-alanine  (cytosol)
   Genes: 718252.3.peg.704

24. Undecaprenyl diphosphate synthase (UDCPDPS), EC 2.5.1, 2.5.1.31, 2.5.1.
   Farnesyl diphosphate + 8 Isopentenyl diphosphate => 8 Diphosphate + Undecaprenyl diphosphate  (cytosol)

Genes: 718252.3.peg.2470, 718252.3.peg.2301, 718252.3.peg.1476, 718252.3.peg.2289, 718252.3.peg.705, 718252.3.peg.1780, 718252.3.peg.1830, 718252.3.peg.1356, 718252.3.peg.447, 718252.3.peg.495, 718252.3.peg.493, 718252.3.peg.709, 718252.3.peg.707, 718252.3.peg.259, 718252.3.peg.518, 718252.3.peg.2053, 718252.3.peg.211, 718252.3.peg.704